One subsystem of Path2Models BMID000000142404, a genome-scale metabolic model of Thermobacillus composti (strain DSM 18247 / JCM 13945 / KWC4): 3 reactions and 2 genes.
The model assigns no subsystems; reactions are grouped by the KEGG pathway of their KEGG reaction, so a group may be only a fragment of its pathway. Arrows are two-way because the pipeline did not curate directions.

reaction | equation | compartment | EC | gene rule | PMID
L-Valine:2-oxoglutarate aminotransferase | 3-methyl-2-oxobutanoate + L-glutamate ⇌ L-valine zwitterion + 2-oxoglutarate | intracellular | 2.6.1.42, 2.6.1.6 | Theco_1675 or Theco_2528 | -
L-Isoleucine:2-oxoglutarate aminotransferase | 2-oxoglutarate + L-isoleucine zwitterion ⇌ (S)-3-methyl-2-oxovalerate + L-glutamate | intracellular | 2.6.1.42, 2.6.1.67 | Theco_1675 or Theco_2528 | -
L-Leucine:2-oxoglutarate aminotransferase | 4-methyl-2-oxopentanoate + L-glutamate ⇌ L-leucine zwitterion + 2-oxoglutarate | intracellular | 2.6.1.42, 2.6.1.6, 2.6.1.67 | Theco_1675 or Theco_2528 | -

Subsystem: Glucosinolate biosynthesis